Amino acids and related molecules in an organism or community that the file does not name
Subsystem of SRR9219867.asm1 (Gibbons-Lab/2021_microbiome_course_data), a genome-scale metabolic model of an organism or community that the file does not name. It holds 18 reactions and 18 genes.
The model file names no subsystems; reactions are grouped by the subsystem or pathway that their identifiers have in BiGG, VMH, KEGG or MetaCyc, so a group may be only a fragment of its pathway.

1. Tetrahydrodipicolinate acetyltransferase (APATi), EC 2.3.1.-, 2.3.1.89
   Acetyl-CoA + H2O + 2,3,4,5-Tetrahydrodipicolinate <=> N Acetyl L 2 amino 6 oxopimelate + CoA  (cytosol)
   Genes: k141_240_3

2. Acetyl L L diaminopimelate aminotransferase (APTA1i)
   N Acetyl L 2 amino 6 oxopimelate + L-Glutamate => N6 Acetyl LL 2 6 diaminopimelate + 2-Oxoglutarate  (cytosol)
   Genes: k141_197_27

3. N6 acetyl LL 2 6 diaminoheptanedioate amidohydrolase (ADPDA)
   N6 Acetyl LL 2 6 diaminopimelate + H2O <=> LL-2,6-Diaminoheptanedioate + Acetate  (cytosol)
   Genes: k141_247_81

4. Histidinol phosphate transaminase (HSTPTr), EC 2.6.1.9
   L-Glutamate + 3-(Imidazol-4-yl)-2-oxopropyl phosphate <=> 2-Oxoglutarate + L-Histidinol phosphate  (cytosol)
   Genes: k141_190_70

5. Ornithine transaminase (ORNTA_1), EC 2.6.1.13
   2-Oxoglutarate + L Ornithine => L-Glutamate 5-semialdehyde + L-Glutamate  (cytosol)
   Genes: k141_43_6

6. Gamma glutamyltransferase (GGTAe2), EC 3.4.19.13
   Reduced glutathione + H2O <=> Cys Gly + L-Glutamate  (extracellular space)
   Genes: k141_187_105

7. 3 hydroxyisobutyrate dehydrogenase (HIBD)
   3-Hydroxy-2-methylpropanoate + NAD+ => 2-Methyl-3-oxopropanoate + H+ + NADH  (cytosol)
   Genes: k141_226_25 or k141_228_5

8. Imidazole glycerol 3 phosphate synthase (IG3PS_1), EC 2.4.2.-, 4.1.3.-
   L-Glutamine + 5-[(5-phospho-1-deoxyribulos-1-ylamino)methylideneamino]-1-(5-phosphoribosyl)imidazole-4-carboxamide => 5-Amino-1-(5-Phospho-D-ribosyl)imidazole-4-carboxamide + D-erythro-1-(Imidazol-4-yl)glycerol 3-phosphate + L-Glutamate + H+  (cytosol)
   Genes: k141_190_66 or (k141_190_66 and k141_190_68)

9. Imidazoleglycerol phosphate dehydratase (IGPDH_1), EC 4.2.1.19
   D-erythro-1-(Imidazol-4-yl)glycerol 3-phosphate => H2O + 3-(Imidazol-4-yl)-2-oxopropyl phosphate  (cytosol)
   Genes: k141_190_69

10. Ornithine carbamoyltransferase (OCBT_1), EC 2.1.3.3
   Carbamoyl phosphate + L Ornithine <=> L-Citrulline + H+ + Phosphate  (cytosol)
   Genes: k141_204_6 or k141_207_15

11. Phosphoribosyl AMP cyclohydrolase (PRAMPC_1), EC 3.5.4.19
   H2O + 1-(5-Phosphoribosyl)-AMP => 1-(5-Phosphoribosyl)-5-[(5-phosphoribosylamino)methylideneamino]imidazole-4-carboxamide  (cytosol)
   Genes: k141_190_65

12. O succinylhomoserine lyase  methanethiol (SHSL3), EC 4.2.99.9
   Methanethiol + O-Succinyl-L-homoserine => H+ + L-Methionine + Succinate  (cytosol)
   Genes: k141_5_43

13. L methionine R oxide  H2O2 (METSR_R2)
   Hydrogen peroxide + L-Methionine => H2O + L methionine R oxide  (cytosol)
   Genes: k141_88_86

14. L methionine R oxide reductase  trdrd (METSR_R1)
   L methionine R oxide + Reduced thioredoxin => H2O + L-Methionine + Oxidized thioredoxin  (cytosol)
   Genes: k141_88_86

15. L methionine S oxide reductase  H2O2 (METSR_S2)
   Hydrogen peroxide + L-Methionine => H2O + L Methionine S oxide  (cytosol)
   Genes: k141_204_31

16. L methionine S oxide reductase  trdrd (METSR_S1), EC 1.8.4.13, 1.8.4.14
   L Methionine S oxide + Reduced thioredoxin => H2O + L-Methionine + Oxidized thioredoxin  (cytosol)
   Genes: k141_204_31

17. Tryptophanase  L cysteine (TRPAS1), EC 4.4.1.1, 4.4.1.28, 4.4.1.8
   L-Cysteine + H2O => Hydrogen sulfide + Ammonium + Pyruvate  (cytosol)
   Genes: k141_5_43

18. 2 keto 4 methylthiobutyrate transamination (UNK5)
   2-keto-4-methylthiobutyrate + L-Aspartate => L-Methionine + Oxaloacetate  (cytosol)
   Genes: k141_140_4